blankName (saracardoso/Metabolic_Models): Eicosanoid metabolism
Organism: Homo sapiens
30 reactions and 32 genes.

reaction | equation | compartment | EC | gene rule | PMID
MAR08545 | arachidonate + O2 -> 12(R)-HPETE | cytosol | 1.13.11.- | ALOX12B | -
MAR08546 | (13E)-11alpha-hydroxy-9,15-dioxoprost-13-enoate + H+ + NADPH <-> NADP+ + prostaglandin E1 | cytosol | - | DHRS4 or CBR1 or CBR3 | -
MAR08547 | H2O + leukotriene C4 -> glycine + leukotriene F4 | cytosol | - | - | - Closed in the default model.
MAR08552 | H2O + LTD4 <-> glycine + leukotriene E4 | cytosol | - | - | -
MAR08549 | H2O + leukotriene F4 <-> glutamate + leukotriene E4 | cytosol | - | - | -
MAR08550 | GSH + leukotriene A4 -> leukotriene C4 | endoplasmic reticulum | 4.4.1.20 | LTC4S | -
MAR08548 | H2O + leukotriene C4 <-> glutamate + LTD4 | endoplasmic reticulum | 2.3.2.2 | GGT5 or GGT1 or GGTLC2 or GGT7 or GGT2P or GGTLC1 or GGT6 | -
MAR08554 | arachidonate + H+ + NADPH + O2 -> 12-hydroxy-arachidonate + H2O + NADP+ | endoplasmic reticulum | 1.14.14.1 | CYP2F1 | -
MAR08555 | arachidonate + H+ + NADPH + O2 -> 18-hydroxy-arachidonate + H2O + NADP+ | endoplasmic reticulum | 1.14.14.1 | CYP4F8 | -
MAR08556 | arachidonate + H+ + NADPH + O2 -> 10-HETE + H2O + NADP+ | endoplasmic reticulum | 1.14.14.1 | CYP4F12 | -
MAR08557 | arachidonate + H+ + NADPH + 2 O2 -> H2O + NADP+ + prostaglandin H2 | cytosol | 1.14.99.1 | PTGS2 or PTGS1 | - Closed in the default model.
MAR08558 | arachidonate + H+ + NADPH + 2 O2 -> H2O + NADP+ + prostaglandin H2 | endoplasmic reticulum | 1.14.99.1 | PTGS2 or PTGS1 | - Closed in the default model.
MAR08559 | prostaglandin D2 <-> prostaglandin H2 | endoplasmic reticulum | 5.3.99.2 | PTGDS or HPGDS | -
MAR08560 | prostaglandin E2 -> prostaglandin H2 | endoplasmic reticulum | 5.3.99.3 | PTGES3 or PTGES2 or PTGES | - Closed in the default model.
MAR08561 | 20-OH-LTB4 + O2 -> 20-COOH-LTB4 + H+ + H2O | endoplasmic reticulum | - | - | -
MAR01575: Cytochrome P450 Leukotriene B4 | 20-OH-LTB4 + NADPH + 1.5 O2 -> 20-COOH-LTB4 + 2 H2O + NADP+ | endoplasmic reticulum | - | - | 11160764, 2172735, 3001504 Closed in the default model.
MAR03016: RE2078M | prostaglandin E2 -> H2O + prostaglandin A2 | mitochondria | - | - | 10200320, 234423 Closed in the default model.
MAR03801: Long-Chain-Fatty-Acid- Coenzyme A Ligase | 6,7-dihydro-5-oxo-12-epi-LTB4 + ATP + CoA <-> 5-oxo-12(R)-hydroxy-eicosa-(8E,10E,14Z)-trienoyl-CoA + AMP + PPi | mitochondria | 6.2.1.3 | ACSL4 or ACSL3 or ACSL1 or ACSL6 or ACSL5 | 9784915
MAR03803: Long-Chain-Fatty-Acid- Coenzyme A Ligase | 6,7-dihydro-5-oxo-12-epi-LTB4 + ATP + CoA <-> 5-oxo-12(R)-hydroxy-eicosa-(8E,10E,14Z)-trienoyl-CoA + AMP + PPi | endoplasmic reticulum | 6.2.1.3 | ACSL4 or ACSL3 or SLC27A2 or ACSL1 or ACSL6 or ACSL5 | 9784915
MAR03805: Long-Chain-Fatty-Acid- Coenzyme A Ligase | 6,7-dihydro-5-oxo-12-epi-LTB4 + ATP + CoA <-> 5-oxo-12(R)-hydroxy-eicosa-(8E,10E,14Z)-trienoyl-CoA + AMP + PPi | peroxisome | 6.2.1.3 | ACSL4 or ACSL3 or SLC27A2 or ACSL1 or ACSL6 or ACSL5 | 9784915
MAR03836: RE3421R | prostaglandin J2 -> delta-12-prostaglandin J2 | endoplasmic reticulum | - | - | 11786541, 8521498 Closed in the default model.
MAR03840: Leukotriene-B4 20-Monooxygenase | 10,11-dihydro-12-epi-LTB4 + H+ + NADPH + O2 -> 20-OH-10,11-dihydro-LTB4 + H2O + NADP+ | cytosol | 1.14.13.30 | - | 8244977, 9862787 Closed in the default model.
MAR03842: Leukotriene-B4 20-Monooxygenase | H+ + NADPH + O2 + 10,11-dihydro-12-epi-LTB4 -> 20-OH-10,11-dihydro-LTB4 + H2O + NADP+ | endoplasmic reticulum | 1.14.13.30 | CYP4F22 or CYP4F2 or CYP4F3 | 8244977, 9862787 Closed in the default model.
MAR03846: Long-Chain-Fatty-Acid- Coenzyme A Ligase | 10,11-dihydro-12-epi-LTB4 + ATP + CoA <-> 10,11-dihydro-LTB4-CoA + AMP + PPi | mitochondria | 6.2.1.3 | ACSL4 or ACSL3 or ACSL1 or ACSL6 or ACSL5 | 9784915
MAR03872: Long-Chain-Fatty-Acid- Coenzyme A Ligase | ATP + CoA + 10,11-dihydro-12-epi-LTB4 -> 10,11-dihydro-LTB4-CoA + AMP + PPi | endoplasmic reticulum | 6.2.1.3 | ACSL4 or ACSL3 or SLC27A2 or ACSL1 or ACSL6 or ACSL5 | 9784915 Closed in the default model.
MAR03874: Long-Chain-Fatty-Acid- Coenzyme A Ligase | 10,11-dihydro-12-epi-LTB4 + ATP + CoA <-> 10,11-dihydro-LTB4-CoA + AMP + PPi | peroxisome | 6.2.1.3 | ACSL4 or ACSL3 or SLC27A2 or ACSL1 or ACSL6 or ACSL5 | 9784915
MAR03880: RE3452C | 3 arachidonate + 5 H+ + 5 O2- -> 3 12-peroxy-(5Z,8Z,10E,14Z)-eicosatetraenoate + 4 H2O | cytosol | - | - | 2123555
MAR03898: RE3490C | 15(S)-HPETE -> 15(S)-HEPE + H2O | cytosol | 3.1.2.2 | - | 11034610 Closed in the default model.
MAR09934: Formation of 15-Keto-Prostaglandin F2A | NAD+ + prostaglandin F2alpha <-> H+ + NADH + 15-Keto-Prostaglandin F2A | cytosol | 1.1.1.141, 1.1.1.196 | HPGD | 21962087
MAR10406: Formation of Thromboxane B2 | H2O + thromboxane A2 <-> thromboxane B2 | cytosol | - | - | 21962087